blankName (saracardoso/Metabolic_Models): Chondroitin / heparan sulfate biosynthesis
Organism: Homo sapiens
45 reactions and 44 genes.

reaction | equation | compartment | EC | gene rule | PMID
MAR07200 | [protein]-L-serine + UDP-xylose -> H+ + UDP + Xyl-L-Ser-[protein] | endoplasmic reticulum | 2.4.2.26 | XYLT2 or XYLT1 | -
MAR07202 | UDP-galactose + Xyl-L-Ser-[protein] -> Gal-Xyl-L-Ser-[protein] + H+ + UDP | Golgi apparatus | 2.4.1.133 | B4GALT7 | -
MAR07203 | Gal-Xyl-L-Ser-[protein] + UDP-galactose -> Gal2-Xyl-L-Ser-[protein] + H+ + UDP | Golgi apparatus | 2.4.1.134 | B3GALT6 | -
MAR07205 | Gal2-Xyl-L-Ser-[protein] + UDP-glucuronate -> 3-beta-D-glucuronosyl-3-beta-D-galactosyl-4-beta-D-galactosyl-O-beta-D-xylosylprotein + H+ + UDP | Golgi apparatus | 2.4.1.135 | B3GAT1 or B3GAT2 or B3GAT3 | -
MAR07206 | 3-beta-D-glucuronosyl-3-beta-D-galactosyl-4-beta-D-galactosyl-O-beta-D-xylosylprotein + UDP-N-acetyl-D-galactosamine -> chondroitin sulfate precursor (GalNAc-GlcA-(Gal)2-Xyl-L-Ser (protein)) + H+ + UDP | Golgi apparatus | 2.4.1.174 | CSGALNACT1 or CSGALNACT2 | -
MAR07491 | chondroitin sulfate precursor (GalNAc-GlcA-(Gal)2-Xyl-L-Ser (protein)) + 2 PAPS -> chondroitin sulfate A (GalNAc4S-GlcA), B (IdoA2S-GalNAc4S), and E (GalNAc4,6diS-GlcA), precursor 1 + 2 H+ + 2 PAP | Golgi apparatus | 2.8.2.5, 2.8.2.35 | CHST12 or CHST14 or CHST11 or CHST13 | -
MAR07492 | chondroitin sulfate A (GalNAc4S-GlcA), B (IdoA2S-GalNAc4S), and E (GalNAc4,6diS-GlcA), precursor 1 + 2 PAPS -> chondroitin sulfate E (GalNAc4,6diS-GlcA), precursor 2 + 2 H+ + 2 PAP | Golgi apparatus | 2.8.2.17 | CHST7 | - Closed in the default model.
MAR07493 | chondroitin sulfate E (GalNAc4,6diS-GlcA), precursor 2 + UDP-glucuronate -> chondroitin sulfate E (GalNAc4,6diS-GlcA), precursor 3 + H+ + UDP | Golgi apparatus | 2.4.1.175, 2.4.1.226 | CHPF2 or CHPF or CHSY1 or CHSY3 | - Closed in the default model.
MAR07494 | chondroitin sulfate E (GalNAc4,6diS-GlcA), precursor 3 + UDP-N-acetylglucosamine -> chondroitin sulfate E (GalNAc4,6diS-GlcA), precursor 4 + H+ + UDP | Golgi apparatus | 2.4.1.226 | CHPF or CHSY1 or CSGALNACT1 or CSGALNACT2 or CHSY3 | - Closed in the default model.
MAR07551 | chondroitin sulfate E (GalNAc4,6diS-GlcA), precursor 4 + PAPS -> chondroitin sulfate E (GalNAc4,6diS-GlcA), precursor 5a + H+ + PAP | Golgi apparatus | - | CHST12 or CHST14 or CHST11 or CHST13 | - Closed in the default model.
MAR07553 | chondroitin sulfate E (GalNAc4,6diS-GlcA), precursor 5a + PAPS -> chondroitin sulfate E (GalNAc4,6diS-GlcA) proteoglycan + H+ + PAP | Golgi apparatus | 2.8.2.17 | CHST7 | - Closed in the default model.
MAR07552 | chondroitin sulfate E (GalNAc4,6diS-GlcA), precursor 4 + PAPS -> chondroitin sulfate E (GalNAc4,6diS-GlcA), precursor 5b + H+ + PAP | Golgi apparatus | 2.8.2.17, 2.8.2.33 | CHST3 or CHST7 or CHST15 | - Closed in the default model.
MAR07554 | chondroitin sulfate E (GalNAc4,6diS-GlcA), precursor 5b + PAPS -> chondroitin sulfate E (GalNAc4,6diS-GlcA) proteoglycan + H+ + PAP | Golgi apparatus | - | - | 10956661 Closed in the default model.
MAR07495 | chondroitin sulfate A (GalNAc4S-GlcA), B (IdoA2S-GalNAc4S), and E (GalNAc4,6diS-GlcA), precursor 1 + UDP-glucuronate -> chondroitin sulfate A (GalNAc4S-GlcA) and B (IdoA2S-GalNAc4S), precursor 2 + H+ + UDP | Golgi apparatus | 2.4.1.175, 2.4.1.226 | CHPF2 or CHPF or CHSY1 or CHSY3 | -
MAR07496 | chondroitin sulfate A (GalNAc4S-GlcA) and B (IdoA2S-GalNAc4S), precursor 2 + UDP-N-acetylglucosamine -> chondroitin sulfate A (GalNAc4S-GlcA) and B (IdoA2S-GalNAc4S), precursor 3 + H+ + UDP | Golgi apparatus | 2.4.1.226 | CHPF or CHSY1 or CSGALNACT1 or CSGALNACT2 or CHSY3 | -
MAR07497 | chondroitin sulfate A (GalNAc4S-GlcA) and B (IdoA2S-GalNAc4S), precursor 3 -> chondroitin sulfate B (IdoA2S-GalNAc4S), precursor 4 | Golgi apparatus | - | - | - Closed in the default model.
MAR07509 | chondroitin sulfate B (IdoA2S-GalNAc4S), precursor 4 + PAPS -> chondroitin sulfate B (IdoA2S-GalNAc4s), precursor 5 + H+ + PAP | Golgi apparatus | 2.8.2.5, 2.8.2.35 | CHST12 or CHST14 or CHST11 or CHST13 | - Closed in the default model.
MAR07510 | chondroitin sulfate B (IdoA2S-GalNAc4s), precursor 5 + PAPS -> chondroitin sulfate B - dermatan sulfate (IdoA2S-GalNAc4S) proteoglycan + H+ + PAP | Golgi apparatus | 5.1.3.19, 2.8.2.- | DSE or UST | - Closed in the default model.
MAR07498 | chondroitin sulfate A (GalNAc4S-GlcA) and B (IdoA2S-GalNAc4S), precursor 3 + PAPS -> chondroitin sulfate A (GalNAc4S-GlcA) proteoglycan + H+ + PAP | Golgi apparatus | - | CHST12 or CHST14 or CHST11 or CHST13 | -
MAR07519 | chondroitin sulfate precursor (GalNAc-GlcA-(Gal)2-Xyl-L-Ser (protein)) + 2 PAPS -> chondroitin sulfate C (GalNAc6S-GlcA) and D (GlcNAc6S-GlcA2S), precursor 1 + 2 H+ + 2 PAP | Golgi apparatus | 2.8.2.17, 2.8.2.33 | CHST3 or CHST7 or CHST15 | - Closed in the default model.
MAR07490 | chondroitin sulfate C (GalNAc6S-GlcA) and D (GlcNAc6S-GlcA2S), precursor 1 + 2 PAPS -> chondroitin sulfate E (GalNAc4,6diS-GlcA), precursor 2 + 2 H+ + 2 PAP | Golgi apparatus | - | - | - Closed in the default model.
MAR07520 | chondroitin sulfate C (GalNAc6S-GlcA) and D (GlcNAc6S-GlcA2S), precursor 1 + UDP-glucuronate -> chondroitin sulfate C (GalNAc6S-GlcA), precursor 2 + H+ + UDP | Golgi apparatus | 2.4.1.175, 2.4.1.226 | CHPF2 or CHPF or CHSY1 or CHSY3 | - Closed in the default model.
MAR07521 | chondroitin sulfate C (GalNAc6S-GlcA), precursor 2 + UDP-N-acetylglucosamine -> chondroitin sulfate C (GalNAc6S-GlcA), precursor 3 + H+ + UDP | Golgi apparatus | 2.4.1.226 | CHPF or CHSY1 or CSGALNACT1 or CSGALNACT2 or CHSY3 | - Closed in the default model.
MAR07522 | chondroitin sulfate C (GalNAc6S-GlcA), precursor 3 + PAPS -> chondroitin sulfate C (GalNAc6S-GlcA) proteoglycan + H+ + PAP | Golgi apparatus | 2.8.2.17, 2.8.2.33 | CHST3 or CHST7 or CHST15 | - Closed in the default model.
MAR07534 | chondroitin sulfate C (GalNAc6S-GlcA) and D (GlcNAc6S-GlcA2S), precursor 1 + PAPS -> chondroitin sulfate D (GlcNAc6S-GlcA2S) precursor 2 + H+ + PAP | Golgi apparatus | 2.8.2.- | UST | - Closed in the default model.
MAR07535 | chondroitin sulfate D (GlcNAc6S-GlcA2S) precursor 2 + UDP-glucuronate -> chondroitin sulfate D (GlcNAc6S-GlcA2S), precursor 3 + H+ + UDP | Golgi apparatus | 2.4.1.175, 2.4.1.226 | CHPF2 or CHPF or CHSY1 or CHSY3 | - Closed in the default model.
MAR07536 | chondroitin sulfate D (GlcNAc6S-GlcA2S), precursor 3 + UDP-N-acetylglucosamine -> chondroitin sulfate D (GlcNAc6S-GlcA2S), precursor 4 + H+ + UDP | Golgi apparatus | 2.4.1.226 | CHPF or CHSY1 or CSGALNACT1 or CSGALNACT2 or CHSY3 | - Closed in the default model.
MAR07537 | chondroitin sulfate D (GlcNAc6S-GlcA2S), precursor 4 + PAPS -> chondroitin sulfate D (GlcNAc6S-GlcA2S), precursor 5 + H+ + PAP | Golgi apparatus | 2.8.2.17, 2.8.2.33 | CHST3 or CHST7 or CHST15 | - Closed in the default model.
MAR07538 | chondroitin sulfate D (GlcNAc6S-GlcA2S), precursor 5 + PAPS -> chondroitin sulfate D (GlcNAc6S-GlcA2S) proteoglycan + H+ + PAP | Golgi apparatus | 2.8.2.- | UST | - Closed in the default model.
MAR07207 | 3-beta-D-glucuronosyl-3-beta-D-galactosyl-4-beta-D-galactosyl-O-beta-D-xylosylprotein + UDP-N-acetylglucosamine -> H+ + heparan sulfate, precursor 1 + UDP | Golgi apparatus | 2.4.1.223 | EXTL3 or EXTL2 | - Closed in the default model.
MAR07208 | heparan sulfate, precursor 1 + UDP-glucuronate -> H+ + heparan sulfate, precursor 2 + UDP | Golgi apparatus | 2.4.1.224, 2.4.1.225 | EXT2 and EXT1 | - Closed in the default model.
MAR07209 | heparan sulfate, precursor 2 + UDP-N-acetylglucosamine -> H+ + heparan sulfate, precursor 3 + UDP | Golgi apparatus | 2.4.1.223, 2.4.1.224, 2.4.1.225 | (EXT2 and EXT1) or EXTL3 or EXTL1 | - Closed in the default model.
MAR07210 | heparan sulfate, precursor 3 + UDP-glucuronate -> H+ + heparan sulfate, precursor 4 + UDP | Golgi apparatus | 2.4.1.224, 2.4.1.225 | EXT2 and EXT1 | - Closed in the default model.
MAR07211 | heparan sulfate, precursor 4 + UDP-N-acetylglucosamine -> H+ + heparan sulfate, precursor 5 + UDP | Golgi apparatus | 2.4.1.223, 2.4.1.224, 2.4.1.225 | (EXT2 and EXT1) or EXTL3 or EXTL1 | - Closed in the default model.
MAR07212 | heparan sulfate, precursor 5 + UDP-glucuronate -> H+ + heparan sulfate, precursor 6 + UDP | Golgi apparatus | 2.4.1.224, 2.4.1.225 | EXT2 and EXT1 | - Closed in the default model.
MAR07213 | heparan sulfate, precursor 6 + UDP-N-acetylglucosamine -> H+ + heparan sulfate, precursor 7 + UDP | Golgi apparatus | 2.4.1.223, 2.4.1.224, 2.4.1.225 | (EXT2 and EXT1) or EXTL3 or EXTL1 | - Closed in the default model.
MAR07214 | heparan sulfate, precursor 7 + UDP-glucuronate -> H+ + heparan sulfate, precursor 8 + UDP | Golgi apparatus | 2.4.1.224, 2.4.1.225 | EXT2 and EXT1 | - Closed in the default model.
MAR07215 | heparan sulfate, precursor 8 + UDP-N-acetylglucosamine -> H+ + heparan sulfate, precursor 9 + UDP | Golgi apparatus | 2.4.1.223, 2.4.1.224, 2.4.1.225 | (EXT2 and EXT1) or EXTL3 or EXTL1 | - Closed in the default model.
MAR07216 | 4 H2O + heparan sulfate, precursor 9 + 4 PAPS -> 4 acetate + 4 H+ + heparan sulfate, precursor 10 + 4 PAP | Golgi apparatus | 2.8.2.8 | NDST1 or NDST4 or NDST3 or NDST2 or ENSG00000272916 | - Closed in the default model.
MAR07217 | heparan sulfate, precursor 10 -> heparan sulfate, precursor 11 | Golgi apparatus | 5.1.3.17 | GLCE | - Closed in the default model.
MAR07218 | heparan sulfate, precursor 11 + 2 PAPS -> 2 H+ + heparan sulfate, precursor 12 + 2 PAP | Golgi apparatus | 2.8.2.- | HS2ST1 | - Closed in the default model.
MAR07219 | heparan sulfate, precursor 12 + 3 PAPS -> 3 H+ + heparan sulfate, precursor 13 + 3 PAP | Golgi apparatus | 2.8.2.- | HS6ST1 or HS6ST2 or HS6ST3 | - Closed in the default model.
MAR07220 | heparan sulfate, precursor 13 + PAPS -> H+ + heparan sulfate, precursor 14 + PAP | Golgi apparatus | 2.8.2.23 | HS3ST1 or HS3ST4 or HS3ST5 | - Closed in the default model.
MAR07221 | heparan sulfate, precursor 14 + PAPS -> H+ + heparan sulfate, precursor 15 + PAP | Golgi apparatus | 2.8.2.23, 2.8.2.29 | HS3ST2 or HS3ST4 or HS3ST5 | - Closed in the default model.
MAR07222 | heparan sulfate, precursor 15 + PAPS -> H+ + heparan sulfate proteoglycan + PAP | Golgi apparatus | 2.8.2.23, 2.8.2.30 | HS3ST1 or HS3ST3B1 or HS3ST3A1 or HS3ST6 or HS3ST4 or HS3ST5 | - Closed in the default model.